Organism: Homo sapiens
Category: Metabolic

Summary
A triglyceride (TG, triacylglycerol, TAG, or triacylglyceride) is an ester derived from glycerol and three fatty acids. Triglycerides are the main constituents of body fat in humans and other animals, as well as vegetable fat. They are also present in the blood to enable the bidirectional transference of adipose fat and blood glucose from the liver, and are a major component of human skin oils. (Wikipedia) De novo biosynthesis of triglycerides is also known as the phosphatidic acid pathway, and it is mainly associated with the liver and adipose tissue. All membrane-localized enzymes are coloured dark green in the image. First, dihydroxyacetone phosphate (or glycerone phosphate) from glycolysis is used by the cytosolic enzyme glycerol-3-phosphate dehydrogenase [NAD(+)] to synthesize sn-glycerol 3-phosphate. Second, the mitochondrial outer membrane enzyme glycerol-3-phosphate acyltransferase esterifies an acyl-group to the sn-1 position of sn-glycerol 3-phosphate to form 1-acyl-sn-glycerol 3-phosphate (lysophosphatidic acid or LPA). The next three steps are localized to the endoplasmic reticulum membrane. The enzyme 1-acyl-sn-glycerol-3-phosphate acyltransferase converts LPA into phosphatidic acid (1,2-diacyl-sn-glycerol 3-phosphate) by esterifying an acyl-group to the sn-2 position of the glycerol backbone. Next, magnesium-dependent phosphatidate phosphatase catalyzes the conversion of phosphatidic acid into diacylglycerol. Last, the enzyme diacylglycerol O-acyltransferase synthesizes triacylglycerol from diacylglycerol and a fatty acyl-CoA.

Steps
1. NADH + Dihydroxyacetone phosphate + Hydrogen Ion => NAD + Glycerol 3-phosphate; enzyme: Glycerol-3-phosphate dehydrogenase [NAD(+)], cytoplasmic (GPD1)
2. Stearoyl-CoA + Glycerol 3-phosphate => Coenzyme A + LPA(18:0/0:0); enzyme: Glycerol-3-phosphate acyltransferase 1, mitochondrial (GPAM)
3. LPA(18:0/0:0) + Eicosatetraenoyl-CoA => Coenzyme A + PA(18:0/20:4(8Z,11Z,14Z,17Z)); enzyme: 1-acyl-sn-glycerol-3-phosphate acyltransferase alpha (AGPAT1)
4. Water + PA(18:0/20:4(8Z,11Z,14Z,17Z)) => DG(18:0/20:4(8Z,11Z,14Z,17Z)/0:0) + Phosphate; enzyme: Phosphatidate phosphatase LPIN1 (LPIN1)
5. DG(18:0/20:4(8Z,11Z,14Z,17Z)/0:0) + Nervonoyl-CoA => Coenzyme A + TG(18:0/20:4(8Z,11Z,14Z,17Z)/24:1(15Z)); enzyme: Diacylglycerol O-acyltransferase 1 (DGAT1)

Linked pathways
Glycolysis via Dihydroxyacetone phosphate

Proteins
Glycerol-3-phosphate acyltransferase 1, mitochondrial (GPAM, Q9HCL2); Glycerol-3-phosphate dehydrogenase [NAD(+)], cytoplasmic (GPD1, P21695); 1-acyl-sn-glycerol-3-phosphate acyltransferase alpha (AGPAT1, Q99943); Diacylglycerol O-acyltransferase 1 (DGAT1, O75907); Phosphatidate phosphatase LPIN1 (LPIN1, Q14693)

Metabolites
Coenzyme A; DG(18:0/20:4(8Z,11Z,14Z,17Z)/0:0); Dihydroxyacetone phosphate; Eicosatetraenoyl-CoA; Glycerol 3-phosphate; Hydrogen Ion; LPA(18:0/0:0); NAD; NADH; Nervonoyl-CoA; PA(18:0/20:4(8Z,11Z,14Z,17Z)); Phosphate; Stearoyl-CoA; TG(18:0/20:4(8Z,11Z,14Z,17Z)/24:1(15Z)); Water

References
PMID 18238778, PMID 21873652, PMID 16214399, PMID 8944226, PMID 24549054, PMID 7772607, PMID 14702039, PMID 17974005

Pathway: De Novo Triacylglycerol Biosynthesis TG(18:0/20:4(8Z,11Z,14Z,17Z)/24:1(15Z)) (SMP0018778, PW019653)